Pathway: Metabolic pathways - Burkholderia mallei ATCC 23344 (part 4 of 10)
KEGG pathway bma01100
Organism: Burkholderia mallei ATCC 23344 (Prokaryotes > Bacteria > Betaproteobacteria > Burkholderia)
Derived from the reference map by orthology, which does not show that the pathway is active here.

Adenine ribonucleotide biosynthesis, IMP => ADP,ATP (module M00049, complete in this genome)
3. AMP <=> ADP. ATP + AMP <=> 2 ADP (R00127, EC 2.7.4.3). Catalysed by adenylate kinase: adk (BMA2277).
4. ADP <=> ATP. ATP + NDP <=> ADP + Nucleoside triphosphate (R00331, EC 2.7.4.6). Catalysed by nucleoside-diphosphate kinase: ndk.

CMP-KDO biosynthesis, ribulose-5P => CMP-KDO (module M00063, complete in this genome)
1. D-Ribulose 5-phosphate <=> D-Arabinose 5-phosphate. D-Arabinose 5-phosphate <=> D-Ribulose 5-phosphate (R01530, EC 5.3.1.13). Catalysed by arabinose-5-phosphate isomerase: BMA3102.
2. D-Arabinose 5-phosphate <=> 3-Deoxy-D-manno-octulosonate 8-phosphate. 3-Deoxy-D-manno-octulosonate 8-phosphate + Orthophosphate <=> Phosphoenolpyruvate + D-Arabinose 5-phosphate + H2O (R03254, EC 2.5.1.55). Catalysed by 2-dehydro-3-deoxyphosphooctonate aldolase (KDO 8-P synthase): kdsA (BMA1690).
3. 3-Deoxy-D-manno-octulosonate 8-phosphate <=> 3-Deoxy-D-manno-octulosonate. 3-Deoxy-D-manno-octulosonate 8-phosphate + H2O <=> 3-Deoxy-D-manno-octulosonate + Orthophosphate (R03350, EC 3.1.3.45). Catalysed by 3-deoxy-D-manno-octulosonate 8-phosphate phosphatase (KDO 8-P phosphatase): BMA3103.
4. 3-Deoxy-D-manno-octulosonate <=> CMP-3-deoxy-D-manno-octulosonate. CTP + 3-Deoxy-D-manno-octulosonate <=> Diphosphate + CMP-3-deoxy-D-manno-octulosonate (R03351, EC 2.7.7.38). Catalysed by 3-deoxy-manno-octulosonate cytidylyltransferase (CMP-KDO synthetase): kdsB (BMA2275).

Entner-Doudoroff pathway, glucose-6P => glyceraldehyde-3P + pyruvate (module M00008, complete in this genome)
1. beta-D-Glucose 6-phosphate <=> D-Glucono-1,5-lactone 6-phosphate. Reaction R02736 (zwf), as in step 1 of module M00004.
2. D-Glucono-1,5-lactone 6-phosphate <=> 6-Phospho-D-gluconate. Reaction R02035 (pgl, BMA1926), as in step 2 of module M00004.
3. 6-Phospho-D-gluconate <=> 2-Dehydro-3-deoxy-6-phospho-D-gluconate. 6-Phospho-D-gluconate <=> 2-Dehydro-3-deoxy-6-phospho-D-gluconate + H2O (R02036, EC 4.2.1.12). Catalysed by phosphogluconate dehydratase: edd (BMA2446).
4. 2-Dehydro-3-deoxy-6-phospho-D-gluconate <=> D-Glyceraldehyde 3-phosphate + Pyruvate (R05605, EC 4.1.2.14). Catalysed by 2-dehydro-3-deoxyphosphogluconate aldolase / (4S)-4-hydroxy-2-oxoglutarate aldolase: eda (BMA2445).

Assimilatory sulfate reduction, sulfate => H2S (module M00176, complete in this genome)
1. Sulfate <=> Adenylyl sulfate. ATP + Sulfate <=> Diphosphate + Adenylyl sulfate (R00529, EC 2.7.7.4). Catalysed by sulfate adenylyltransferase subunit 1: cysN (BMA0667); sulfate adenylyltransferase subunit 2: cysD-1 (BMA0666), cysD-2 (BMA1623).
2. Adenylyl sulfate <=> 3'-Phosphoadenylyl sulfate. ATP + Adenylyl sulfate <=> ADP + 3'-Phosphoadenylyl sulfate (R00509, EC 2.7.1.25). Catalysed by adenylylsulfate kinase: cysC-1 (BMA0637), BMA1639, cysC-2 (BMAA0153).
3. 3'-Phosphoadenylyl sulfate <=> Sulfite. Thioredoxin + 3'-Phosphoadenylyl sulfate <=> Thioredoxin disulfide + Sulfite + Adenosine 3',5'-bisphosphate (R02021, EC 1.8.4.8). Catalysed by phosphoadenosine phosphosulfate reductase: BMA0665.
4. Sulfite <=> Hydrogen sulfide. Hydrogen sulfide + 3 NADP+ + 3 H2O <=> Sulfite + 3 NADPH + 3 H+ (R00858, EC 1.8.1.2). Catalysed by sulfite reductase (NADPH) flavoprotein alpha-component: BMAA1084; sulfite reductase (NADPH) hemoprotein beta-component: cysI (BMA0663), BMA3052.

Glycine cleavage system (module M00621, complete in this genome)
1. Glycine + Lipoylprotein <=> [Protein]-S8-aminomethyldihydrolipoyllysine + CO2 (R03425, EC 1.4.4.2). Catalysed by glycine cleavage system P protein (glycine dehydrogenase): gcvP (BMA2993).
2. [Protein]-S8-aminomethyldihydrolipoyllysine + Tetrahydrofolate <=> Dihydrolipoylprotein + 5,10-Methylenetetrahydrofolate + Ammonia (R04125, EC 2.1.2.10). Catalysed by glycine cleavage system T protein (aminomethyltransferase): gcvT (BMA2994.1).
3. Dihydrolipoylprotein <=> Lipoylprotein. Dihydrolipoylprotein + NAD+ <=> Lipoylprotein + NADH + H+ (R03815, EC 1.8.1.4). Catalysed by dihydrolipoyl dehydrogenase: BMA1050, lpdA, BMAA2010.
4. From the substrate of step 2: Glycine + Tetrahydrofolate <=> Ammonia + 5,10-Methylenetetrahydrofolate. Glycine + Tetrahydrofolate + NAD+ <=> 5,10-Methylenetetrahydrofolate + Ammonia + CO2 + NADH + H+ (R01221, EC 1.4.1.27). Catalysed by glycine cleavage system P protein (glycine dehydrogenase): gcvP; dihydrolipoyl dehydrogenase: BMA1050, lpdA, BMAA2010; glycine cleavage system T protein (aminomethyltransferase): gcvT; glycine cleavage system H protein: gcvH (BMA2994).

Leucine biosynthesis, 2-oxoisovalerate => 2-oxoisocaproate (module M00432, complete in this genome)
1. 3-Methyl-2-oxobutanoic acid + Acetyl-CoA <=> alpha-Isopropylmalate. alpha-Isopropylmalate + CoA <=> Acetyl-CoA + 3-Methyl-2-oxobutanoic acid + H2O (R01213, EC 2.3.3.13). Catalysed by 2-isopropylmalate synthase: leuA (BMA3135).
2. alpha-Isopropylmalate => (2R,3S)-3-Isopropylmalate. alpha-Isopropylmalate <=> 2-Isopropylmaleate + H2O (R03968, EC 4.2.1.33). Catalysed by 3-isopropylmalate/(R)-2-methylmalate dehydratase large subunit: leuC (BMAA1729); 3-isopropylmalate/(R)-2-methylmalate dehydratase small subunit: leuD (BMAA1727). Then: (2R,3S)-3-Isopropylmalate <=> 2-Isopropylmaleate + H2O (R04001, EC 4.2.1.33). Catalysed by 3-isopropylmalate/(R)-2-methylmalate dehydratase large subunit: leuC; 3-isopropylmalate/(R)-2-methylmalate dehydratase small subunit: leuD.
3. (2R,3S)-3-Isopropylmalate <=> 4-Methyl-2-oxopentanoate. (2R,3S)-3-Isopropylmalate + NAD+ <=> (2S)-2-Isopropyl-3-oxosuccinate + NADH + H+ (R04426, EC 1.1.1.85). Catalysed by 3-isopropylmalate dehydrogenase: leuB (BMAA1726). Then: 4-Methyl-2-oxopentanoate + CO2 <=> (2S)-2-Isopropyl-3-oxosuccinate (R01652). Non-enzymatic.

Fatty acid biosynthesis, initiation (module M00082, complete in this genome)
1. Acetyl-CoA <=> Malonyl-CoA. ATP + Acetyl-CoA + HCO3- <=> ADP + Orthophosphate + Malonyl-CoA (R00742, EC 6.4.1.2). Catalysed by acetyl-CoA carboxylase, biotin carboxylase subunit: accC (BMA2502), BMAA1882; acetyl-CoA carboxylase carboxyl transferase subunit alpha: accA (BMA1654); acetyl-CoA carboxylase carboxyl transferase subunit beta: accD (BMAA1718); acetyl-CoA carboxylase biotin carboxyl carrier protein: accB (BMA2501), BMAA1881.
2. Malonyl-CoA <=> Malonyl-[acyl-carrier protein]. Malonyl-CoA + Acyl-carrier protein <=> CoA + Malonyl-[acyl-carrier protein] (R01626, EC 2.3.1.39). Catalysed by [acyl-carrier-protein] S-malonyltransferase: fabD-1 (BMA0531), BMA3031.
3. From the substrate of step 1: Acetyl-CoA <=> Acetyl-[acyl-carrier protein]. Reaction R01624. No gene is listed for this step.
4. Acetyl-[acyl-carrier protein] + Malonyl-[acyl-carrier protein] <=> Acetoacetyl-[acp]. Reaction R04355 (fabF), as in step 1 of module M00083.
  Alternative to steps 3-4: Acetyl-CoA + Malonyl-[acyl-carrier protein] <=> Acetoacetyl-[acp]. Acetyl-CoA + Malonyl-[acyl-carrier protein] <=> Acetoacetyl-[acp] + CoA + CO2 (R10707, EC 2.3.1.180). Catalysed by 3-oxoacyl-[acyl-carrier-protein] synthase III: fabH (BMA0530), BMA2878, BMA2880.

dTDP-L-Rha biosynthesis, Glc-1P => dTDP-L-Rha (module M00793, complete in this genome)
1. D-Glucose 1-phosphate <=> dTDP-glucose. dTTP + D-Glucose 1-phosphate <=> Diphosphate + dTDP-glucose (R02328, EC 2.7.7.24). Catalysed by glucose-1-phosphate thymidylyltransferase: rfbA (BMA1989).
2. dTDP-glucose <=> dTDP-4-oxo-6-deoxy-D-glucose. dTDP-glucose <=> dTDP-4-oxo-6-deoxy-D-glucose + H2O (R06513, EC 4.2.1.46). Catalysed by dTDP-glucose 4,6-dehydratase: rfbB (BMA1990).
3. dTDP-4-oxo-6-deoxy-D-glucose <=> dTDP-4-dehydro-beta-L-rhamnose (R06514, EC 5.1.3.13). Catalysed by dTDP-4-dehydrorhamnose 3,5-epimerase: rfbC (BMA1988).
4. dTDP-4-dehydro-beta-L-rhamnose <=> dTDP-L-rhamnose. dTDP-L-rhamnose + NADP+ <=> dTDP-4-dehydro-beta-L-rhamnose + NADPH + H+ (R02777, EC 1.1.1.133). Catalysed by dTDP-4-dehydrorhamnose reductase: rfbD (BMA1987).

Lipoic acid biosynthesis, plants and bacteria, octanoyl-ACP => dihydrolipoyl-E2/H (module M00881, complete in this genome)
1. Octanoyl-[acp] <=> [Lipoyl-carrier protein E2]-N6-octanoyl-L-lysine. Octanoyl-[acp] + Lipoyl-carrier protein E2 <=> [Lipoyl-carrier protein E2]-N6-octanoyl-L-lysine + Acyl-carrier protein (R12427, EC 2.3.1.181). Catalysed by lipoyl(octanoyl) transferase: lipB (BMA0053).
2. [Lipoyl-carrier protein E2]-N6-octanoyl-L-lysine <=> Enzyme N6-(dihydrolipoyl)lysine. [Lipoyl-carrier protein E2]-N6-octanoyl-L-lysine + [Fe-S] cluster scaffold protein carrying a [4Fe-4S]2+ cluster + 2 S-Adenosyl-L-methionine + 2 Reduced [2Fe-2S] ferredoxin + 8 H+ <=> Enzyme N6-(dihydrolipoyl)lysine + [Fe-S] cluster scaffold protein + 2 Hydrogen sulfide + 4 Fe2+ + 2 L-Methionine + 2 5'-Deoxyadenosine + 2 Oxidized [2Fe-2S] ferredoxin (R12423, EC 2.8.1.8). Catalysed by lipoyl synthase: lipA (BMA0052).
3. From the substrate of step 1: Octanoyl-[acp] <=> [Glycine cleavage system H]-N6-octanoyl-L-lysine. Octanoyl-[acp] + Glycine cleavage system H <=> [Glycine cleavage system H]-N6-octanoyl-L-lysine + Acyl-carrier protein (R12428, EC 2.3.1.181). Catalysed by lipoyl(octanoyl) transferase: lipB.
4. [Glycine cleavage system H]-N6-octanoyl-L-lysine <=> Dihydrolipoylprotein. [Glycine cleavage system H]-N6-octanoyl-L-lysine + [Fe-S] cluster scaffold protein carrying a [4Fe-4S]2+ cluster + 2 S-Adenosyl-L-methionine + 2 Reduced [2Fe-2S] ferredoxin + 8 H+ <=> Dihydrolipoylprotein + [Fe-S] cluster scaffold protein + 2 Hydrogen sulfide + 4 Fe2+ + 2 L-Methionine + 2 5'-Deoxyadenosine + 2 Oxidized [2Fe-2S] ferredoxin (R12424, EC 2.8.1.8). Catalysed by lipoyl synthase: lipA.

Hydroxyproline degradation, trans-4-hydroxy-L-proline => 2-oxoglutarate (module M00948, complete in this genome)
1. Hydroxyproline <=> cis-4-Hydroxy-D-proline (R03296, EC 5.1.1.8). Catalysed by 4-hydroxyproline epimerase: BMAA1419.
2. cis-4-Hydroxy-D-proline <=> 1-Pyrroline-4-hydroxy-2-carboxylate. cis-4-Hydroxy-D-proline + Acceptor <=> 1-Pyrroline-4-hydroxy-2-carboxylate + Reduced acceptor (R11428, EC 1.5.99.-). Catalysed by D-hydroxyproline dehydrogenase subunit beta: BMAA1418; D-hydroxyproline dehydrogenase subunit alpha: BMAA1416; D-hydroxyproline dehydrogenase subunit gamma: BMAA1417.
3. 1-Pyrroline-4-hydroxy-2-carboxylate <=> 2,5-Dioxopentanoate. 1-Pyrroline-4-hydroxy-2-carboxylate + H2O <=> 2,5-Dioxopentanoate + Ammonia (R02280, EC 3.5.4.22). Catalysed by 1-pyrroline-4-hydroxy-2-carboxylate deaminase: BMAA1420.
4. 2,5-Dioxopentanoate <=> 2-Oxoglutarate. 2,5-Dioxopentanoate + NADP+ + H2O <=> 2-Oxoglutarate + NADPH + H+ (R00264, EC 1.2.1.26, 1.2.1.3). Catalysed by aldehyde dehydrogenase (NAD+): BMA0735, aldA (BMA1306); 2,5-dioxopentanoate dehydrogenase: BMAA0035, BMAA1422.

Guanine ribonucleotide degradation, GMP => Urate (module M00959, complete in this genome)
1. GMP <=> Guanosine. GMP + H2O <=> Guanosine + Orthophosphate (R01227, EC 3.1.3.5). Catalysed by 5'/3'-nucleotidase: surE.
2. Guanosine <=> Guanine. Guanosine + Orthophosphate <=> Guanine + alpha-D-Ribose 1-phosphate (R02147, EC 2.4.2.1). Catalysed by purine-nucleoside/S-methyl-5'-thioadenosine phosphorylase / adenosine deaminase: BMA1323.
3. Guanine <=> Xanthine. Guanine + H2O <=> Xanthine + Ammonia (R01676, EC 3.5.4.3). Catalysed by guanine deaminase: guaD (BMA0463).
4. Xanthine <=> Urate. Reaction R02103 (BMA2042, BMA2041), as in step 7 of module M00958.

GDP-DDmanHep biosynthesis, sedoheptulose-7P => GDP-DDmanHep (module M01028, complete in this genome)
1. Sedoheptulose 7-phosphate <=> D-glycero-alpha-D-manno-Heptose 7-phosphate (R09769, EC 5.3.1.28). Catalysed by D-sedoheptulose 7-phosphate isomerase: gmhA, BMA2800.
2. D-glycero-alpha-D-manno-Heptose 7-phosphate <=> D-glycero-alpha-D-manno-Heptose 1,7-bisphosphate. D-glycero-alpha-D-manno-Heptose 7-phosphate + ATP <=> D-glycero-alpha-D-manno-Heptose 1,7-bisphosphate + ADP (R09770, EC 2.7.1.168). Catalysed by D-glycero-alpha-D-manno-heptose-7-phosphate kinase: hddA (BMA2296).
3. D-glycero-alpha-D-manno-Heptose 1,7-bisphosphate <=> D-glycero-alpha-D-manno-Heptose 1-phosphate. D-glycero-alpha-D-manno-Heptose 1,7-bisphosphate + H2O <=> D-glycero-alpha-D-manno-Heptose 1-phosphate + Orthophosphate (R09771, EC 3.1.3.83). Catalysed by D-glycero-D-manno-heptose 1,7-bisphosphate phosphatase: BMA0217, gmhB, BMAA1990.
4. D-glycero-alpha-D-manno-Heptose 1-phosphate <=> GDP-D-glycero-alpha-D-manno-heptose. D-glycero-alpha-D-manno-Heptose 1-phosphate + GTP <=> GDP-D-glycero-alpha-D-manno-heptose + Diphosphate (R09772, EC 2.7.7.71). Catalysed by D-glycero-alpha-D-manno-heptose 1-phosphate guanylyltransferase: hddC (BMA2294).

UDP-MurNAc biosynthesis, anhMurNAc => UDP-MurNAc (module M00996, complete in this genome)
1. 1,6-Anhydro-N-acetyl-beta-muramate <=> N-Acetylmuramic acid 6-phosphate. ATP + 1,6-Anhydro-N-acetyl-beta-muramate + H2O <=> ADP + N-Acetylmuramic acid 6-phosphate (R12755, EC 2.7.1.170). Catalysed by anhydro-N-acetylmuramic acid kinase: BMA2347.
2. N-Acetylmuramic acid 6-phosphate <=> N-Acetylmuramate. N-Acetylmuramic acid 6-phosphate + H2O <=> N-Acetylmuramate + Orthophosphate (R11785, EC 3.1.3.105). Catalysed by N-acetyl-D-muramate 6-phosphate phosphatase: gph-1 (BMA0438).
3. N-Acetylmuramate <=> N-Acetylmuramic acid alpha-1-phosphate. N-Acetylmuramate + ATP <=> N-Acetylmuramic acid alpha-1-phosphate + ADP (R11024, EC 2.7.1.221). Catalysed by N-acetylmuramate 1-kinase: BMA0207.
4. N-Acetylmuramic acid alpha-1-phosphate <=> UDP-N-acetylmuramate. N-Acetylmuramic acid alpha-1-phosphate + UTP <=> UDP-N-acetylmuramate + Diphosphate (R11025, EC 2.7.7.99). Catalysed by N-acetyl-alpha-D-muramate 1-phosphate uridylyltransferase: BMA0206.

Serine biosynthesis, glycerate-3P => serine (module M00020, complete in this genome)
1. 3-Phospho-D-glycerate <=> 3-Phosphonooxypyruvate. 3-Phospho-D-glycerate + NAD+ <=> 3-Phosphonooxypyruvate + NADH + H+ (R01513, EC 1.1.1.95). Catalysed by D-3-phosphoglycerate dehydrogenase / 2-oxoglutarate reductase: BMA0137.
2. 3-Phosphonooxypyruvate <=> O-Phospho-L-serine. O-Phospho-L-serine + 2-Oxoglutarate <=> 3-Phosphonooxypyruvate + L-Glutamate (R04173, EC 2.6.1.52). Catalysed by phosphoserine aminotransferase: serC-1 (BMA0433), serC-2 (BMA1625).
3. O-Phospho-L-serine <=> L-Serine. O-Phospho-L-serine + H2O <=> L-Serine + Orthophosphate (R00582, EC 3.1.3.3). Catalysed by phosphoserine phosphatase: serB (BMA1313).

Phenylalanine biosynthesis, chorismate => phenylpyruvate => phenylalanine (module M00024, complete in this genome)
1. Chorismate <=> Prephenate (R01715, EC 5.4.99.5). Catalysed by chorismate mutase: BMA0480; chorismate mutase / prephenate dehydratase: BMA0432.
2. Prephenate <=> Phenylpyruvate. Prephenate <=> Phenylpyruvate + H2O + CO2 (R01373, EC 4.2.1.51, 4.2.1.91). Catalysed by cyclohexadienyl dehydratase: pheC (BMA2961); chorismate mutase / prephenate dehydratase: BMA0432.
3. Phenylpyruvate <=> L-Phenylalanine. L-Phenylalanine + 2-Oxoglutarate <=> Phenylpyruvate + L-Glutamate (R00694, EC 2.6.1.57, 2.6.1.9). Catalysed by histidinol-phosphate aminotransferase: hisC-1, hisC-2; aromatic-amino-acid transaminase: tyrB-1, tyrB-2.

Proline biosynthesis, glutamate => proline (module M00015, complete in this genome)
1. L-Glutamate <=> L-Glutamyl 5-phosphate. ATP + L-Glutamate <=> ADP + L-Glutamyl 5-phosphate (R00239, EC 2.7.2.11). Catalysed by glutamate 5-kinase: proB (BMA2520).
2. L-Glutamyl 5-phosphate <=> L-Glutamate 5-semialdehyde. L-Glutamate 5-semialdehyde + Orthophosphate + NADP+ <=> L-Glutamyl 5-phosphate + NADPH + H+ (R03313, EC 1.2.1.41). Catalysed by glutamate-5-semialdehyde dehydrogenase: proA (BMA2450).
3. L-Glutamate 5-semialdehyde <=> (S)-1-Pyrroline-5-carboxylate. L-Glutamate 5-semialdehyde <=> (S)-1-Pyrroline-5-carboxylate + H2O (R03314). Non-enzymatic.
4. (S)-1-Pyrroline-5-carboxylate <=> L-Proline. L-Proline + NADP+ <=> (S)-1-Pyrroline-5-carboxylate + NADPH + H+ (R01251, EC 1.5.1.2). Catalysed by pyrroline-5-carboxylate reductase: proC (BMA2410).

Acylglycerol degradation (module M00098, complete in this genome)
1. Triacylglycerol <=> 1,2-Diacyl-sn-glycerol. Triacylglycerol + H2O <=> 1,2-Diacyl-sn-glycerol + Fatty acid (R02250, EC 3.1.1.3). Catalysed by triacylglycerol lipase: BMAA2080.
2. 1,2-Diacyl-sn-glycerol <=> 1-Acylglycerol. 1,2-Diacyl-sn-glycerol + H2O <=> 1-Acylglycerol + Fatty acid (R02687, EC 3.1.1.3). Catalysed by triacylglycerol lipase: BMAA2080.
3. 1-Acylglycerol <=> Glycerol. 1-Acylglycerol + H2O <=> Glycerol + Fatty acid (R01351, EC 3.1.1.23). Catalysed by acylglycerol lipase: BMA0415.

UDP-Glc biosynthesis, Glc => UDP-Glc (module M00549, complete in this genome)
1. alpha-D-Glucose <=> alpha-D-Glucose 6-phosphate. Reaction R01786 (BMA2132), as in step 1 of module M00001.
2. alpha-D-Glucose 6-phosphate <=> D-Glucose 1-phosphate. D-Glucose 1-phosphate <=> alpha-D-Glucose 6-phosphate (R00959, EC 5.4.2.2). Catalysed by phosphomannomutase / phosphoglucomutase: BMA2191.
3. D-Glucose 1-phosphate <=> UDP-glucose. UTP + D-Glucose 1-phosphate <=> Diphosphate + UDP-glucose (R00289, EC 2.7.7.9). Catalysed by UTP--glucose-1-phosphate uridylyltransferase: galU-1 (BMA0926), galU-2 (BMAA1702).

Betaine biosynthesis, choline => betaine (module M00555, complete in this genome)
1. Choline <=> Betaine aldehyde. Choline + Acceptor <=> Betaine aldehyde + Reduced acceptor (R01025, EC 1.1.99.1). Catalysed by choline dehydrogenase: betA (BMAA0914).
2. Betaine aldehyde <=> Betaine. Betaine aldehyde + NAD+ + H2O <=> Betaine + NADH + 2 H+ (R02565, EC 1.2.1.8). Catalysed by betaine-aldehyde dehydrogenase: betB (BMAA0915). Alternatively: Betaine aldehyde + NADP+ + H2O <=> Betaine + NADPH + 2 H+ (R02566, EC 1.2.1.8). Catalysed by betaine-aldehyde dehydrogenase: betB.

Assimilatory nitrate reduction, nitrate => ammonia (module M00531, complete in this genome)
1. Nitrate <=> Nitrite. Nitrite + Acceptor + H2O <=> Nitrate + Reduced acceptor (R00798, EC 1.7.99.-). Catalysed by nitrate reductase / nitrite oxidoreductase, alpha subunit: narG (BMA1731); nitrate reductase / nitrite oxidoreductase, beta subunit: narH (BMA1732); assimilatory nitrate reductase catalytic subunit: BMA3132; nitrate reductase gamma subunit: narI (BMA1734).
2. Nitrite <=> Ammonia. Ammonia + 3 NAD+ + 2 H2O <=> Nitrite + 3 NADH + 3 H+ (R00787, EC 1.7.1.15, 1.7.1.4). Catalysed by nitrite reductase (NADH) large subunit: nirB-2 (BMAA1086); nitrite reductase (NADH) small subunit: nirD-2 (BMAA1085); nitrite reductase [NAD(P)H] small subunit: nirD-1 (BMA3131); nitrite reductase [NAD(P)H] large subunit: nirB-1 (BMA3130). Alternatively: Ammonia + 3 NADP+ + 2 H2O <=> Nitrite + 3 NADPH + 3 H+ (R00789, EC 1.7.1.4). Catalysed by nitrite reductase [NAD(P)H] small subunit: nirD-1; nitrite reductase [NAD(P)H] large subunit: nirB-1.

Phosphatidylcholine (PC) biosynthesis, PE => PC (module M00091, complete in this genome)
1. Phosphatidylethanolamine <=> Phosphatidyl-N-methylethanolamine. S-Adenosyl-L-methionine + Phosphatidylethanolamine <=> S-Adenosyl-L-homocysteine + Phosphatidyl-N-methylethanolamine (R02056, EC 2.1.1.17). Catalysed by phosphatidylethanolamine/phosphatidyl-N-methylethanolamine N-methyltransferase: BMA0444.
2. Phosphatidyl-N-methylethanolamine <=> Phosphatidyl-N-dimethylethanolamine. S-Adenosyl-L-methionine + Phosphatidyl-N-methylethanolamine <=> S-Adenosyl-L-homocysteine + Phosphatidyl-N-dimethylethanolamine (R03424, EC 2.1.1.71). Catalysed by phosphatidylethanolamine/phosphatidyl-N-methylethanolamine N-methyltransferase: BMA0444.
3. Phosphatidyl-N-dimethylethanolamine <=> Phosphatidylcholine. S-Adenosyl-L-methionine + Phosphatidyl-N-dimethylethanolamine <=> S-Adenosyl-L-homocysteine + Phosphatidylcholine (R01320, EC 2.1.1.71). Catalysed by phosphatidylethanolamine/phosphatidyl-N-methylethanolamine N-methyltransferase: BMA0444.

Phosphatidylethanolamine (PE) biosynthesis, PA => PS => PE (module M00093, complete in this genome)
1. Phosphatidate <=> CDP-diacylglycerol. CTP + Phosphatidate <=> Diphosphate + CDP-diacylglycerol (R01799, EC 2.7.7.41). Catalysed by phosphatidate cytidylyltransferase: cdsA (BMA1550).
2. CDP-diacylglycerol <=> Phosphatidylserine. CDP-diacylglycerol + L-Serine <=> CMP + Phosphatidylserine (R01800, EC 2.7.8.8). Catalysed by CDP-diacylglycerol---serine O-phosphatidyltransferase: pssA (BMA1844).
3. Phosphatidylserine <=> Phosphatidylethanolamine. Phosphatidylserine <=> Phosphatidylethanolamine + CO2 (R02055, EC 4.1.1.65). Catalysed by phosphatidylserine decarboxylase: BMA1845, BMAA1997.

Arginine biosynthesis, ornithine => arginine (module M00844, complete in this genome)
1. Carbamoyl phosphate + L-Ornithine <=> L-Citrulline. Carbamoyl phosphate + L-Ornithine <=> Orthophosphate + L-Citrulline (R01398, EC 2.1.3.3). Catalysed by ornithine carbamoyltransferase: argF (BMA0375), arcB (BMA1146).
2. L-Citrulline + L-Aspartate <=> N-(L-Arginino)succinate. ATP + L-Citrulline + L-Aspartate <=> AMP + Diphosphate + N-(L-Arginino)succinate (R01954, EC 6.3.4.5). Catalysed by argininosuccinate synthase: argG (BMA3363).
3. N-(L-Arginino)succinate <=> L-Arginine + Fumarate. N-(L-Arginino)succinate <=> Fumarate + L-Arginine (R01086, EC 4.3.2.1). Catalysed by argininosuccinate lyase: argH (BMA0718), BMA1620.

GDP-Man biosynthesis, Fru-6P => GDP-Man (module M01000, complete in this genome)
1. D-Fructose 6-phosphate <=> D-Mannose 6-phosphate. D-Mannose 6-phosphate <=> D-Fructose 6-phosphate (R00772, EC 5.3.1.8). Catalysed by mannose-1-phosphate guanylyltransferase / mannose-6-phosphate isomerase: BMA0029, BMA2310.
2. D-Mannose 6-phosphate <=> D-Mannose 1-phosphate (R01818, EC 5.4.2.8). Catalysed by phosphomannomutase / phosphoglucomutase: BMA2191.
3. D-Mannose 1-phosphate <=> GDP-mannose. GTP + D-Mannose 1-phosphate <=> Diphosphate + GDP-mannose (R00885, EC 2.7.7.13). Catalysed by mannose-1-phosphate guanylyltransferase / mannose-6-phosphate isomerase: BMA0029, BMA2310.

GDP-D-Rha biosynthesis, GDP-Man => GDP-D-Rha (module M01018, complete in this genome)
1. GDP-mannose <=> GDP-4-dehydro-6-deoxy-D-mannose. GDP-mannose <=> GDP-4-dehydro-6-deoxy-D-mannose + H2O (R00888, EC 4.2.1.47). Catalysed by GDPmannose 4,6-dehydratase: BMA2297, gmd (BMAA1709).
2. GDP-4-dehydro-6-deoxy-D-mannose <=> GDP-6-deoxy-D-mannose. GDP-6-deoxy-D-mannose + NAD+ <=> GDP-4-dehydro-6-deoxy-D-mannose + NADH + H+ (R03397, EC 1.1.1.281). Catalysed by GDP-4-dehydro-6-deoxy-D-mannose reductase: BMA2297. Alternatively: GDP-6-deoxy-D-mannose + NADP+ <=> GDP-4-dehydro-6-deoxy-D-mannose + NADPH + H+ (R03399, EC 1.1.1.281). Catalysed by GDP-4-dehydro-6-deoxy-D-mannose reductase: BMA2297.

GDP-6-deoxy-Tal biosynthesis, GDP-Man => GDP-6-deoxy-Tal (module M01019, complete in this genome)
1. GDP-mannose <=> GDP-4-dehydro-6-deoxy-D-mannose. Reaction R00888 (BMA2297, gmd), as in step 1 of module M01018.
2. GDP-4-dehydro-6-deoxy-D-mannose <=> GDP-6-deoxy-D-talose. GDP-6-deoxy-D-talose + NAD+ <=> GDP-4-dehydro-6-deoxy-D-mannose + NADH + H+ (R03396, EC 1.1.1.135). Catalysed by GDP-6-deoxy-D-talose 4-dehydrogenase: BMAA1710. Alternatively: GDP-6-deoxy-D-talose + NADP+ <=> GDP-4-dehydro-6-deoxy-D-mannose + NADPH + H+ (R03398, EC 1.1.1.135). Catalysed by GDP-6-deoxy-D-talose 4-dehydrogenase: BMAA1710.

Glutathione biosynthesis, glutamate => glutathione (module M00118, complete in this genome)
1. L-Glutamate <=> gamma-L-Glutamyl-L-cysteine. ATP + L-Glutamate + L-Cysteine <=> ADP + Orthophosphate + gamma-L-Glutamyl-L-cysteine (R00894, EC 6.3.2.2). Catalysed by glutamate---cysteine ligase: gshA (BMA0117), BMA3215; glutamate---cysteine ligase / carboxylate-amine ligase: BMA2917.
2. gamma-L-Glutamyl-L-cysteine <=> Glutathione. ATP + gamma-L-Glutamyl-L-cysteine + Glycine <=> ADP + Orthophosphate + Glutathione (R00497, EC 6.3.2.3). Catalysed by glutathione synthase: gshB (BMA3214).

Anthranilate degradation, anthranilate => catechol (module M00637, complete in this genome)
1. Anthranilate <=> Catechol. Anthranilate + Oxygen + NADH + H+ <=> Catechol + Ammonia + CO2 + NAD+ (R00823, EC 1.14.12.1). Catalysed by anthranilate 1,2-dioxygenase large subunit: BMAA0203; anthranilate 1,2-dioxygenase small subunit: BMAA0204; anthranilate 1,2-dioxygenase ferredoxin component: BMAA0205; anthranilate 1,2-dioxygenase ferredoxin reductase component: BMAA0206. Alternatively: Anthranilate + Oxygen + NADPH + H+ <=> Catechol + Ammonia + CO2 + NADP+ (R00825, EC 1.14.12.1). Catalysed by anthranilate 1,2-dioxygenase large subunit: BMAA0203; anthranilate 1,2-dioxygenase small subunit: BMAA0204; anthranilate 1,2-dioxygenase ferredoxin component: BMAA0205; anthranilate 1,2-dioxygenase ferredoxin reductase component: BMAA0206.

Phosphate acetyltransferase-acetate kinase pathway, acetyl-CoA => acetate (module M00579, complete in this genome)
1. Acetyl-CoA <=> Acetyl phosphate. Acetyl-CoA + Orthophosphate <=> CoA + Acetyl phosphate (R00230, EC 2.3.1.8). Catalysed by phosphate acetyltransferase: BMAA0121.
2. Acetyl phosphate <=> Acetate. ATP + Acetate <=> ADP + Acetyl phosphate (R00315, EC 2.7.2.1). Catalysed by acetate kinase: ackA (BMAA0120).

Proline degradation, proline => glutamate (module M00970, complete in this genome)
1. L-Proline <=> (S)-1-Pyrroline-5-carboxylate. L-Proline + Quinone <=> (S)-1-Pyrroline-5-carboxylate + Hydroquinone (R01253, EC 1.5.5.2). Catalysed by RHH-type transcriptional regulator, proline utilization regulon repressor / proline dehydrogenase / delta 1-pyrroline-5-carboxylate dehydrogenase: putA (BMA2965).
2. (S)-1-Pyrroline-5-carboxylate <=> L-Glutamate 5-semialdehyde. L-Glutamate 5-semialdehyde <=> (S)-1-Pyrroline-5-carboxylate + H2O (R03314). Non-enzymatic.
3. L-Glutamate 5-semialdehyde <=> L-Glutamate. L-Glutamate 5-semialdehyde + NADP+ + H2O <=> L-Glutamate + NADPH + H+ (R13148, EC 1.2.1.88). Catalysed by RHH-type transcriptional regulator, proline utilization regulon repressor / proline dehydrogenase / delta 1-pyrroline-5-carboxylate dehydrogenase: putA.

Cobalamin biosynthesis, anaerobic, uroporphyrinogen III => sirohydrochlorin => cobyrinate a,c-diamide (module M00924, partly present)
1. Uroporphyrinogen III <=> Precorrin 2. 2 S-Adenosyl-L-methionine + Uroporphyrinogen III <=> 2 S-Adenosyl-L-homocysteine + Precorrin 2 (R03194, EC 2.1.1.107). Catalysed by uroporphyrin-III C-methyltransferase: cobA-1 (BMA0668), cobA-2 (BMAA1089); uroporphyrinogen III methyltransferase / synthase: BMA0731.
2. Precorrin 2 <=> Sirohydrochlorin. Reaction R03947. No gene is listed for this step.
3. Sirohydrochlorin <=> Cobalt-sirohydrochlorin. Sirohydrochlorin + Cobalt ion <=> Cobalt-sirohydrochlorin + 2 H+ (R05807, EC 4.99.1.3). Catalysed by sirohydrochlorin cobaltochelatase: BMA0669.
4. Cobalt-sirohydrochlorin <=> Cobalt-factor III. Cobalt-sirohydrochlorin + S-Adenosyl-L-methionine <=> Cobalt-factor III + S-Adenosyl-L-homocysteine (R05808, EC 2.1.1.151). Catalysed by precorrin-2/cobalt-factor-2 C20-methyltransferase: cobI (BMA1163).
5. Cobalt-factor III <=> Cobalt-precorrin 4. S-Adenosyl-L-methionine + Cobalt-factor III + Reduced acceptor <=> S-Adenosyl-L-homocysteine + Cobalt-precorrin 4 + Acceptor (R11580, EC 2.1.1.272). Catalysed by cobalt-precorrin 5A hydrolase / cobalt-factor III methyltransferase / precorrin-3B C17-methyltransferase: cbiG_cobJ (BMA1164).
6. Cobalt-precorrin 4 <=> Cobalt-precorrin 5A. Cobalt-precorrin 4 + S-Adenosyl-L-methionine <=> Cobalt-precorrin 5A + S-Adenosyl-L-homocysteine (R05810, EC 2.1.1.271). Catalysed by precorrin-4/cobalt-precorrin-4 C11-methyltransferase: cobM (BMA1157).
7. Cobalt-precorrin 5A <=> Cobalt-precorrin 5B. Cobalt-precorrin 5A + H2O <=> Cobalt-precorrin 5B + Acetaldehyde (R07772, EC 3.7.1.12). Catalysed by cobalt-precorrin 5A hydrolase: BMA1174; cobalt-precorrin 5A hydrolase / cobalt-factor III methyltransferase / precorrin-3B C17-methyltransferase: cbiG_cobJ.
8. Cobalt-precorrin 5B <=> Cobalt-precorrin 6. Cobalt-precorrin 5B + S-Adenosyl-L-methionine <=> Cobalt-precorrin 6 + S-Adenosyl-L-homocysteine (R07773, EC 2.1.1.195). Catalysed by cobalt-precorrin-5B (C1)-methyltransferase: cbiD (BMA1159).
9. Cobalt-precorrin 6 <=> Cobalt-dihydro-precorrin 6. Cobalt-precorrin 6 + NADH + H+ <=> Cobalt-dihydro-precorrin 6 + NAD+ (R05812, EC 1.3.1.106). Catalysed by precorrin-6A/cobalt-precorrin-6A reductase: cobK (BMA1158).
10. Cobalt-dihydro-precorrin 6 <=> Cobalt-precorrin 7. Cobalt-dihydro-precorrin 6 + S-Adenosyl-L-methionine <=> Cobalt-precorrin 7 + S-Adenosyl-L-homocysteine + CO2 (R07774, EC 2.1.1.196). Catalysed by precorrin-6B C5,15-methyltransferase / cobalt-precorrin-6B C5,C15-methyltransferase: cobL (BMA1160).
11. Cobalt-precorrin 7 <=> Cobalt-precorrin 8. Cobalt-precorrin 7 + S-Adenosyl-L-methionine <=> Cobalt-precorrin 8 + S-Adenosyl-L-homocysteine (R07775, EC 2.1.1.289). Catalysed by precorrin-6B C5,15-methyltransferase / cobalt-precorrin-6B C5,C15-methyltransferase: cobL.
12. Cobalt-precorrin 8 <=> Cobyrinate (R05814, EC 5.4.99.60). Catalysed by precorrin-8X/cobalt-precorrin-8 methylmutase: cobH (BMA1162).
13. Cobyrinate <=> Cob(II)yrinate a,c diamide. Cobyrinate + 2 L-Glutamine + 2 ATP + 2 H2O <=> Cob(II)yrinate a,c diamide + 2 L-Glutamate + 2 ADP + 2 Orthophosphate (R05815, EC 6.3.5.11). Catalysed by cobyrinic acid a,c-diamide synthase: cobB (BMA1176).

Cobalamin biosynthesis, aerobic, uroporphyrinogen III => precorrin 2 => cobyrinate a,c-diamide (module M00925, partly present)
1. Uroporphyrinogen III <=> Precorrin 2. Reaction R03194 (cobA-1, cobA-2, BMA0731), as in step 1 of module M00924.
2. Precorrin 2 <=> Precorrin 3A. S-Adenosyl-L-methionine + Precorrin 2 <=> S-Adenosyl-L-homocysteine + Precorrin 3A + H+ (R03948, EC 2.1.1.130). Catalysed by precorrin-2/cobalt-factor-2 C20-methyltransferase: cobI.
3. Precorrin 3A <=> Precorrin 3B. Precorrin 3A + Oxygen + NADH + H+ <=> Precorrin 3B + NAD+ + H2O (R05217, EC 1.14.13.83). Catalysed by precorrin-3B synthase: BMA1161.
